One subsystem of 364 (emmaatlls/git_repository_emma), a genome-scale metabolic model of an organism or community that the file does not name: 3 reactions and 2 genes.
The model file names no subsystems; reactions are grouped by the subsystem or pathway that their identifiers have in BiGG, VMH, KEGG or MetaCyc, so a group may be only a fragment of its pathway.

1. B-ketoacyl synthetase (octadecanoate), EC 2.3.1.41
   Acetyl-CoA + 23 H+ + 8 Malonyl CoA + 16 NADPH => 8 CO2 + 9 CoA + 7 H2O + 16 NADP+ + Octadecanoate (n-C18:0)  (cytosol)
   Genes: POLKBP_03293 and POLKBP_03294
   MetaNetX MNXR100911

2. B-ketoacyl synthetase (n-C18:1)
   Acetyl-CoA + 22 H+ + 8 Malonyl CoA + 15 NADPH => 8 CO2 + 9 CoA + 7 H2O + 15 NADP+ + Octadecenoate (n-C18:1)  (cytosol)
   Genes: POLKBP_03293 and POLKBP_03294
   MetaNetX MNXR100915

3. B-ketoacyl synthetase (n-C16:1)
   Acetyl-CoA + 19 H+ + 7 Malonyl CoA + 13 NADPH => 7 CO2 + 8 CoA + 6 H2O + Hexadecenoate (n-C16:1) + 13 NADP+  (cytosol)
   Genes: POLKBP_03293 and POLKBP_03294
   MetaNetX MNXR100923

Subsystem: Fatty acid synthesis